Biotin metabolism in Faucicola osloensis
Subsystem of 34062.31 (emmamglass/PATHGENN), a genome-scale metabolic model of Faucicola osloensis. It holds 5 reactions and 4 genes.
The model file names no subsystems; reactions are grouped by the subsystem or pathway that their identifiers have in BiGG, VMH, KEGG or MetaCyc, so a group may be only a fragment of its pathway.
Identifiers like mos:AXE82_04105 are KEGG genes, often of other species, which seem to stand in for this genome's matching genes.

1. S-Adenosyl-L-Methionine:Malonyl-Coa O-Methyltransferase (rxn16385_c), EC 2.1.1.197
   Malonyl-CoA + S-Adenosyl-L-methionine ⇌ Malonyl-CoA methyl ester + S-Adenosyl-homocysteine  (cytosol)
   Genes: mos:AXE82_04105

2. Biotin:CoA ligase (AMP-forming) (rxn00792_c), EC 6.2.1.11, 6.3.4.10, 6.3.4.11
   BIOT + ATP → Biotinyl-5-AMP + PPi  (cytosol)
   Genes: mos:AXE82_04175

3. Biotinyl-5'-AMP:apo-[carboxylase] ligase (AMP-forming) (rxn06864_c), EC 6.3.4.10, 6.3.4.11, 6.3.4.15
   Apo-[carboxylase] + Biotinyl-5-AMP ⇌ Holo-[carboxylase] + AMP + 2 H+  (cytosol)
   Genes: mos:AXE82_04175

4. 7,8-diaminonanoate transaminase (rxn27779_c), EC 2.6.1.62
   8-Amino-7-oxononanoate + S-Adenosyl-L-methionine ⇌ 7-8-Diaminononanoate + S-Adenosyl-4-methylthio-2-oxobutanoate  (cytosol)
   Genes: mos:AXE82_00035

5. 7,8-Diaminononanoate:carbon-dioxide cyclo-ligase (rxn27785_c), EC 6.3.3.3
   ATP + CO2 + 7-8-Diaminononanoate → Dethiobiotin + ADP + Phosphate + 3 H+  (cytosol)
   Genes: mos:AXE82_08960